A KEGG organism pathway
Organism: Thalassolituus hydrocarboniclasticus (Prokaryotes > Bacteria > other Gammaproteobacteria > Thalassolituus)
Genes are placed on KEGG's reference pathway by orthology. The organism may not use every step.
Only part of this genome's gene assignments is listed here.

[Reaction sequence 1]
1) ADP => dADP. dADP + Thioredoxin disulfide + H2O <=> Thioredoxin + ADP (R02017, EC 1.17.4.1). Catalysed by ribonucleoside-diphosphate reductase alpha chain: nrdA (HUF19_12525); ribonucleoside-diphosphate reductase beta chain: nrdB (HUF19_12530).
2) dADP <=> dATP. ATP + dADP <=> ADP + dATP (R01137, EC 2.7.4.6). Catalysed by nucleoside-diphosphate kinase: ndk (HUF19_05500).
3) New starting compound: GDP => dGDP. dGDP + Thioredoxin disulfide + H2O <=> GDP + Thioredoxin (R02019, EC 1.17.4.1). Catalysed by ribonucleoside-diphosphate reductase alpha chain: nrdA; ribonucleoside-diphosphate reductase beta chain: nrdB.
4) dGDP <=> dGTP. ATP + dGDP <=> ADP + dGTP (R01857, EC 2.7.4.6). Catalysed by nucleoside-diphosphate kinase: ndk.
5) New starting compound: CDP => dCDP. dCDP + Thioredoxin disulfide + H2O <=> Thioredoxin + CDP (R02024, EC 1.17.4.1). Catalysed by ribonucleoside-diphosphate reductase alpha chain: nrdA; ribonucleoside-diphosphate reductase beta chain: nrdB.
6) dCDP <=> dCTP. ATP + dCDP <=> ADP + dCTP (R02326, EC 2.7.4.6). Catalysed by nucleoside-diphosphate kinase: ndk.
7) New starting compound: UDP <=> dUDP. dUDP + Thioredoxin disulfide + H2O <=> Thioredoxin + UDP (R02018, EC 1.17.4.1). Catalysed by ribonucleoside-diphosphate reductase alpha chain: nrdA; ribonucleoside-diphosphate reductase beta chain: nrdB.
8) dUDP <=> dUTP. ATP + dUDP <=> ADP + dUTP (R02331, EC 2.7.4.6). Catalysed by nucleoside-diphosphate kinase: ndk.

[Reaction sequence 2]
1) IMP => Xanthosine 5'-phosphate. IMP + NAD+ + H2O <=> Xanthosine 5'-phosphate + NADH + H+ (R01130, EC 1.1.1.205). Catalysed by IMP dehydrogenase: guaB (HUF19_10325).
2) Xanthosine 5'-phosphate => GMP. ATP + Xanthosine 5'-phosphate + Ammonia <=> AMP + Diphosphate + GMP (R01230, EC 6.3.5.2). Catalysed by GMP synthase (glutamine-hydrolysing): guaA (HUF19_10320). Alternatively: ATP + Xanthosine 5'-phosphate + L-Glutamine + H2O <=> AMP + Diphosphate + GMP + L-Glutamate (R01231, EC 6.3.5.2). Catalysed by GMP synthase (glutamine-hydrolysing): guaA.
3) GMP <=> GDP. ATP + GMP <=> ADP + GDP (R00332, EC 2.7.4.8). Catalysed by guanylate kinase: gmk (HUF19_17565).
4) GDP <=> GTP. ATP + GDP <=> ADP + GTP (R00330, EC 2.7.4.6). Catalysed by nucleoside-diphosphate kinase: ndk.

[Reaction sequence 3 (genes listed for only part of it)]
1) UDP <=> dUDP. Reaction R02018 (nrdA, nrdB), as in step 7 of reaction sequence 1.
2) dUDP <=> dUTP. Reaction R02331 (ndk), as in step 8 of reaction sequence 1.
3) dUTP => dUMP. dUTP + H2O <=> dUMP + Diphosphate (R02100, EC 3.6.1.23). Catalysed by dUTP diphosphatase: dut (HUF19_17520).
4) dUMP => dTMP. dUMP + 5,10-Methylenetetrahydrofolate <=> Dihydrofolate + dTMP (R02101, EC 2.1.1.45). Catalysed by thymidylate synthase: thyA (HUF19_00845).
5) dTMP => dTDP. Reaction R02094.
6) dTDP <=> dTTP. ATP + dTDP <=> ADP + dTTP (R02093, EC 2.7.4.6). Catalysed by nucleoside-diphosphate kinase: ndk.

[Reaction sequence 4 (genes listed for only part of it)]
1) AMP => IMP. Reaction R00181.
2) IMP => Inosine. IMP + H2O <=> Inosine + Orthophosphate (R01126, EC 3.1.3.5, 3.1.3.-). Catalysed by 5'/3'-nucleotidase: surE (HUF19_15040); GMP/IMP 5'-nucleotidase: yrfG (HUF19_00480).
3) From the substrate of step 1: AMP => Adenosine. AMP + H2O <=> Adenosine + Orthophosphate (R00183, EC 3.1.3.5). Catalysed by 5'/3'-nucleotidase: surE.
4) Adenosine => Inosine. Adenosine + H2O <=> Inosine + Ammonia (R01560, EC 3.5.4.4). Catalysed by purine-nucleoside/S-methyl-5'-thioadenosine phosphorylase / adenosine deaminase: pgeF (HUF19_04020).
5) Inosine <=> Hypoxanthine. Inosine + Orthophosphate <=> Hypoxanthine + alpha-D-Ribose 1-phosphate (R01863, EC 2.4.2.1). Catalysed by purine-nucleoside/S-methyl-5'-thioadenosine phosphorylase / adenosine deaminase: pgeF; purine/pyrimidine-nucleoside phosphorylase: HUF19_04515.
6) Hypoxanthine => Xanthine. Hypoxanthine + NAD+ + H2O <=> Xanthine + NADH + H+ (R01768, EC 1.17.1.4). Catalysed by xanthine dehydrogenase small subunit: xdhA (HUF19_15205); xanthine dehydrogenase large subunit: xdhB (HUF19_15200).
7) Xanthine => Urate. Xanthine + NAD+ + H2O <=> Urate + NADH + H+ (R02103, EC 1.17.1.4). Catalysed by xanthine dehydrogenase small subunit: xdhA; xanthine dehydrogenase large subunit: xdhB.

[Reaction sequence 5 (genes listed for only part of it)]
1) IMP => N6-(1,2-Dicarboxyethyl)-AMP. Reaction R01135.
2) N6-(1,2-Dicarboxyethyl)-AMP => AMP. N6-(1,2-Dicarboxyethyl)-AMP <=> Fumarate + AMP (R01083, EC 4.3.2.2). Catalysed by adenylosuccinate lyase: purB (HUF19_09360).
3) AMP <=> ADP. ATP + AMP <=> 2 ADP (R00127, EC 2.7.4.3). Catalysed by adenylate kinase: adk (HUF19_05420).
4) ADP <=> ATP. ATP + NDP <=> ADP + Nucleoside triphosphate (R00331, EC 2.7.4.6). Catalysed by nucleoside-diphosphate kinase: ndk.

[Reaction sequence 6]
1) GMP => Guanosine. GMP + H2O <=> Guanosine + Orthophosphate (R01227, EC 3.1.3.5, 3.1.3.-). Catalysed by 5'/3'-nucleotidase: surE; GMP/IMP 5'-nucleotidase: yrfG.
2) Guanosine <=> Guanine. Guanosine + Orthophosphate <=> Guanine + alpha-D-Ribose 1-phosphate (R02147, EC 2.4.2.1). Catalysed by purine-nucleoside/S-methyl-5'-thioadenosine phosphorylase / adenosine deaminase: pgeF; purine/pyrimidine-nucleoside phosphorylase: HUF19_04515.
3) Guanine => Xanthine. Guanine + H2O <=> Xanthine + Ammonia (R01676, EC 3.5.4.3). Catalysed by guanine deaminase: guaD (HUF19_15170).
4) Xanthine => Urate. Reaction R02103 (xdhA, xdhB), as in step 7 of reaction sequence 4.

[Reaction sequence 7 (genes listed for only part of it)]
1) UMP <=> UDP. ATP + UMP <=> ADP + UDP (R00158, EC 2.7.4.22). Catalysed by uridylate kinase: pyrH (HUF19_12390).
2) UDP <=> UTP. ATP + UDP <=> ADP + UTP (R00156, EC 2.7.4.6). Catalysed by nucleoside-diphosphate kinase: ndk.
3) UTP => CTP. Reaction R00571 or R00573.
4) CTP <=> CDP. ATP + CDP <=> ADP + CTP (R00570, EC 2.7.4.6). Catalysed by nucleoside-diphosphate kinase: ndk.

[Further reactions]
* dGMP => Deoxyguanosine. dGMP + H2O <=> Deoxyguanosine + Orthophosphate (R01968, EC 3.1.3.5). Catalysed by 5'/3'-nucleotidase: surE.
* dGMP <=> dGDP. ATP + dGMP <=> ADP + dGDP (R02090, EC 2.7.4.8). Catalysed by guanylate kinase: gmk.
* Uracil => UMP. UMP + Diphosphate <=> Uracil + 5-Phospho-alpha-D-ribose 1-diphosphate (R00966, EC 2.4.2.9). Catalysed by uracil phosphoribosyltransferase: upp (HUF19_04620); pyrimidine operon attenuation protein / uracil phosphoribosyltransferase: pyrR (HUF19_01060).
* UMP => Uridine. UMP + H2O <=> Uridine + Orthophosphate (R00963, EC 3.1.3.5). Catalysed by 5'/3'-nucleotidase: surE.
* Uridine <=> Uracil. Uridine + Orthophosphate <=> Uracil + alpha-D-Ribose 1-phosphate (R01876, EC 2.4.2.2). Catalysed by purine/pyrimidine-nucleoside phosphorylase: HUF19_04515.
* CMP => Cytidine. CMP + H2O <=> Cytidine + Orthophosphate (R00511, EC 3.1.3.5). Catalysed by 5'/3'-nucleotidase: surE.
* CMP <=> CDP. ATP + CMP <=> ADP + CDP (R00512, EC 2.7.4.25). Catalysed by CMP/dCMP kinase: cmk (HUF19_11235).
* Cytidine <=> Cytosine. Cytidine + Orthophosphate <=> Cytosine + alpha-D-Ribose 1-phosphate (R02296, EC 2.4.2.2). Catalysed by purine/pyrimidine-nucleoside phosphorylase: HUF19_04515.
* dUMP => Deoxyuridine. dUMP + H2O <=> Deoxyuridine + Orthophosphate (R02102, EC 3.1.3.5). Catalysed by 5'/3'-nucleotidase: surE.
* dCMP => Deoxycytidine. dCMP + H2O <=> Deoxycytidine + Orthophosphate (R01664, EC 3.1.3.5). Catalysed by 5'/3'-nucleotidase: surE.
* dCMP <=> dCDP. ATP + dCMP <=> ADP + dCDP (R01665, EC 2.7.4.25). Catalysed by CMP/dCMP kinase: cmk.
* dCTP => dUTP. dCTP + H2O <=> dUTP + Ammonia (R02325, EC 3.5.4.13). Catalysed by dCTP deaminase: dcd (HUF19_11045).
* dTMP => Thymidine. dTMP + H2O <=> Thymidine + Orthophosphate (R01569, EC 3.1.3.5). Catalysed by 5'/3'-nucleotidase: surE.
* Thymidine <=> Thymine. Thymidine + Orthophosphate <=> Thymine + 2-Deoxy-D-ribose 1-phosphate (R01570, EC 2.4.2.2). Catalysed by purine/pyrimidine-nucleoside phosphorylase: HUF19_04515.
* dTTP => dTMP. dTTP + H2O <=> dTMP + Diphosphate (R11323, EC 3.6.1.9, 3.6.1.-). Catalysed by nucleoside triphosphate diphosphatase: mazG (HUF19_05405); nucleoside triphosphate pyrophosphatase: maf (HUF19_02590).
* Adenosine <=> Adenine. Adenosine + Orthophosphate <=> Adenine + alpha-D-Ribose 1-phosphate (R01561, EC 2.4.2.1). Catalysed by purine-nucleoside/S-methyl-5'-thioadenosine phosphorylase / adenosine deaminase: pgeF; purine/pyrimidine-nucleoside phosphorylase: HUF19_04515.
* Xanthosine 5'-phosphate => Xanthosine. Xanthosine 5'-phosphate + H2O <=> Xanthosine + Orthophosphate (R02719, EC 3.1.3.5). Catalysed by 5'/3'-nucleotidase: surE.
* Xanthosine <=> Xanthine. Xanthosine + Orthophosphate <=> Xanthine + alpha-D-Ribose 1-phosphate (R02297, EC 2.4.2.1). Catalysed by purine/pyrimidine-nucleoside phosphorylase: HUF19_04515.
* ATP => AMP. ATP + H2O <=> AMP + Diphosphate (R00087, EC 3.6.1.9). Catalysed by nucleoside triphosphate diphosphatase: mazG.
* ATP => dATP. ATP + Formate <=> dATP + CO2 + H2O (R11634, EC 1.1.98.6). Catalysed by ribonucleoside-triphosphate reductase (formate): nrdD (HUF19_16470).
* GTP => GMP. GTP + H2O <=> GMP + Diphosphate (R00426, EC 3.6.1.9). Catalysed by nucleoside triphosphate diphosphatase: mazG.
* GTP => dGTP. GTP + Formate <=> dGTP + CO2 + H2O (R11633, EC 1.1.98.6). Catalysed by ribonucleoside-triphosphate reductase (formate): nrdD.
* UTP => UMP. UTP + H2O <=> UMP + Diphosphate (R00662, EC 3.6.1.9, 3.6.1.-). Catalysed by nucleoside triphosphate diphosphatase: mazG; nucleoside triphosphate pyrophosphatase: maf.
* UTP => dUTP. UTP + Formate <=> dUTP + CO2 + H2O (R11635, EC 1.1.98.6). Catalysed by ribonucleoside-triphosphate reductase (formate): nrdD.
* CTP => CMP. CTP + H2O <=> CMP + Diphosphate (R00515, EC 3.6.1.9, 3.6.1.-). Catalysed by nucleoside triphosphate diphosphatase: mazG; nucleoside triphosphate pyrophosphatase: maf.
* CTP => dCTP. CTP + Formate <=> dCTP + CO2 + H2O (R11636, EC 1.1.98.6). Catalysed by ribonucleoside-triphosphate reductase (formate): nrdD.
* XTP => Xanthosine 5'-phosphate. XTP + H2O <=> Xanthosine 5'-phosphate + Diphosphate (R02720, EC 3.6.1.66). Catalysed by XTP/dITP diphosphohydrolase: rdgB (HUF19_00920).
* dIDP <=> dITP. ATP + dIDP <=> ADP + dITP (R03530, EC 2.7.4.6). Catalysed by nucleoside-diphosphate kinase: ndk.
* dITP => 2'-Deoxyinosine 5'-phosphate. dITP + H2O <=> 2'-Deoxyinosine 5'-phosphate + Diphosphate (R03531, EC 3.6.1.66). Catalysed by XTP/dITP diphosphohydrolase: rdgB.
* 2'-Deoxyinosine 5'-phosphate => Deoxyinosine. 2'-Deoxyinosine 5'-phosphate + H2O <=> Deoxyinosine + Orthophosphate (R12958, EC 3.1.3.5). Catalysed by 5'/3'-nucleotidase: surE.
* IDP <=> ITP. ATP + IDP <=> ADP + ITP (R00722, EC 2.7.4.6). Catalysed by nucleoside-diphosphate kinase: ndk.
* dAMP <=> dADP. ATP + dAMP <=> ADP + dADP (R01547, EC 2.7.4.3). Catalysed by adenylate kinase: adk.
* dAMP => Deoxyadenosine. dAMP + H2O <=> Deoxyadenosine + Orthophosphate (R02088, EC 3.1.3.5). Catalysed by 5'/3'-nucleotidase: surE.

The pathway described above: Nucleotide metabolism - Thalassolituus hydrocarboniclasticus
KEGG pathway twan01232
Class: Pathway map

[Modules complete in this genome]
* Adenine ribonucleotide biosynthesis, IMP => ADP,ATP (M00049)
* Guanine ribonucleotide biosynthesis, IMP => GDP,GTP (M00050)
* Deoxyribonucleotide biosynthesis, ADP/GDP/CDP/UDP => dATP/dGTP/dCTP/dUTP (M00053)
* Pyrimidine deoxyribonucleotide biosynthesis, UDP => dTTP (M00938)
* Guanine ribonucleotide degradation, GMP => Urate (M00959)
* Adenine ribonucleotide degradation, AMP => Urate (M00958)
